Pyruvate metabolism in Burkholderia pseudomallei 1026b
Subsystem of Path2Models BMID000000142721, a genome-scale metabolic model of Burkholderia pseudomallei 1026b. It holds 42 reactions and 63 genes.
The model assigns no subsystems; reactions are grouped by the KEGG pathway of their KEGG reaction, so a group may be only a fragment of its pathway. Arrows are two-way because the pipeline did not curate directions.

1. Acetyl-CoA:acetyl-CoA C-acetyltransferase, EC 2.3.1.16, 2.3.1.9
   CoA + acetoacetyl-CoA(4-) <-> 2 acetyl-CoA(4-)  (intracellular)
   Genes: BP1026B_I0064 or BP1026B_I1361 or BP1026B_I1470 or BP1026B_I1476 or BP1026B_I3135

2. acetyl-CoA:enzyme N6-(dihydrolipoyl)lysine S-acetyltransferase, EC 2.3.1.12
   dihydrolipoylprotein + acetyl-CoA(4-) <-> CoA + [Dihydrolipoyllysine-residue acetyltransferase] S-acetyldihydrolipoyllysine  (intracellular)
   Genes: BP1026B_I1029 or BP1026B_I1028 or BP1026B_I1030 or BP1026B_I1873 or BP1026B_II1830 or BP1026B_II2445

3. R03270, EC 1.2.4.1
   H(+) + [Dihydrolipoyllysine-residue acetyltransferase] S-acetyldihydrolipoyllysine + Thiamine diphosphate <-> 2-Hydroxyethyl-ThPP + Enzyme N6-(lipoyl)lysine  (intracellular)
   Genes: BP1026B_I1028 or BP1026B_II1830 or BP1026B_I1029 or BP1026B_I1030 or BP1026B_I1873 or BP1026B_II2445

4. pyruvate:thiamin diphosphate acetaldehydetransferase (decarboxylating), EC 1.2.4.1, 2.2.1.6, 4.1.1.1
   H(+) + H(+) + pyruvate + Thiamine diphosphate <-> CO(2) + 2-Hydroxyethyl-ThPP  (intracellular)
   Genes: BP1026B_I1028 or BP1026B_II1830 or BP1026B_I2359 or BP1026B_I2360 or BP1026B_I3654 or BP1026B_II0462 or BP1026B_II2018 or BP1026B_I1029 or BP1026B_I1030 or BP1026B_I1873 or BP1026B_II2445

5. GTP:oxaloacetate carboxy-lyase (adding GTP;phosphoenolpyruvate-forming), EC 4.1.1.32
   H(+) + oxaloacetate + GTP <-> CO(2) + GDP(2-) + phosphoenolpyruvate  (intracellular)
   Genes: BP1026B_I2215 or BP1026B_I2525

6. ITP:oxaloacetate carboxy-lyase (adding ITP; phosphoenolpyruvate-forming), EC 4.1.1.32, 4.1.1.49
   H(+) + CO(2) + phosphoenolpyruvate + IDP <-> ITP(3-) + oxaloacetate  (intracellular)
   Genes: BP1026B_I2215 or BP1026B_I2525

7. (S)-malate:NAD+ oxidoreductase, EC 1.1.1.299, 1.1.1.37, 1.1.1.38
   H(+) + NADH(2-) + oxaloacetate <-> NAD(+) + (S)-malate  (intracellular)
   Genes: BP1026B_II1843

8. (S)-malate hydro-lyase (fumarate-forming), EC 4.2.1.2
   H2O + fumarate(2-) <-> (S)-malate  (intracellular)
   Genes: BP1026B_I0844 or BP1026B_II0413

9. (S)-Malate:NADP+ oxidoreductase(oxaloacetate-decarboxylating), EC 1.1.1.38, 1.1.1.39, 1.1.1.40, 4.1.1.3
   CO(2) + pyruvate + NADPH <-> NADP(+) + (S)-malate  (intracellular)
   Genes: BP1026B_I0350 or BP1026B_I3484

10. acetyl-CoA:glyoxylate C-acetyltransferase (thioester-hydrolysing, carboxymethyl-forming), EC 2.3.3.9, 4.1.3.2
   H2O + acetyl-CoA(4-) + glyoxylate <-> H(+) + CoA + (S)-malate  (intracellular)
   Genes: BP1026B_I1204

11. (S)-malate:NAD+ oxidoreductase (decarboxylating), EC 1.1.1.38, 1.1.1.39, 1.1.1.40, 4.1.1.3
   NAD(+) + (S)-malate <-> NADH(2-) + CO(2) + pyruvate  (intracellular)
   Genes: BP1026B_I0350 or BP1026B_I3484

12. phosphate:oxaloacetate carboxy-lyase (adding phosphate;phosphoenolpyruvate-forming), EC 4.1.1.31
   H(+) + oxaloacetate + phosphate <-> CO(2) + H2O + phosphoenolpyruvate  (intracellular)
   Genes: BP1026B_I2525 or BP1026B_I2215

13. pyruvate:ubiquinone oxidoreductase, EC 1.2.5.1
   H2O + pyruvate + Ubiquinone <-> CO(2) + acetate + Ubiquinol  (intracellular)
   Genes: BP1026B_I2796 or BP1026B_II1750

14. Acetaldehyde:NAD+ oxidoreductase, EC 1.17.1.4, 1.2.1.18, 1.2.1.19, 1.2.1.21, 1.2.1.22, 1.2.1.24, 1.2.1.28, 1.2.1.3, 1.2.1.31, 1.2.1.32, 1.2.1.36, 1.2.1.39, 1.2.1.41, 1.2.1.46, 1.2.1.47, 1.2.1.48, 1.2.1.5, 1.2.1.69, 1.2.1.8, 1.5.1.12
   H2O + acetaldehyde + NAD(+) <-> 2 H(+) + NADH(2-) + acetate  (intracellular)
   Genes: BP1026B_I2519 or BP1026B_II1555

15. ATP:acetate phosphotransferase, EC 2.7.2.1, 2.7.2.15
   acetyl phosphate(2-) + ADP <-> acetate + ATP  (intracellular)
   Genes: BP1026B_II2097

16. ATP:acetate adenylyltransferase, EC 6.2.1.1
   H(+) + acetate + ATP <-> diphosphate(3-) + acetyl AMP  (intracellular)
   Genes: BP1026B_I2077 or BP1026B_II0416 or BP1026B_II0683

17. acetyl adenylate:CoA acetyltransferase, EC 6.2.1.1
   H(+) + AMP + acetyl-CoA(4-) <-> CoA + acetyl AMP  (intracellular)
   Genes: BP1026B_I2077 or BP1026B_II0416 or BP1026B_II0683

18. diphosphate:acetate phosphotransferase, EC 2.7.2.12
   acetyl phosphate(2-) + phosphate <-> diphosphate(3-) + acetate  (intracellular)
   Genes: BP1026B_II2097

19. Acetaldehyde:NADP+ oxidoreductase, EC 1.2.1.3, 1.2.1.4, 1.2.1.5
   H2O + NADP(+) + acetaldehyde <-> 2 H(+) + acetate + NADPH  (intracellular)
   Genes: BP1026B_I2519 or BP1026B_II1555

20. Acetyl phosphate phosphohydrolase, EC 3.6.1.7
   H2O + acetyl phosphate(2-) <-> H(+) + acetate + phosphate  (intracellular)
   Genes: BP1026B_II2329

21. Acetate:CoA ligase (ADP-forming), EC 6.2.1.13
   CoA + acetate + ATP <-> acetyl-CoA(4-) + ADP + phosphate  (intracellular)
   Genes: BP1026B_I2077 or BP1026B_II0416 or BP1026B_II0683

22. Acetyl-CoA:carbon-dioxide ligase (ADP-forming), EC 6.4.1.2
   H(+) + malonyl-CoA(5-) + ADP + phosphate <-> acetyl-CoA(4-) + ATP + bicarbonate  (intracellular)
   Genes: BP1026B_I0323 or BP1026B_I0324 or BP1026B_I1148 or BP1026B_II0219 or BP1026B_II1814

23. acetyl-CoA:3-methyl-2-oxobutanoate C-acetyltransferase (thioester-hydrolysing, carboxymethyl-forming), EC 2.3.3.13, 4.1.3.12
   H2O + acetyl-CoA(4-) + 3-methyl-2-oxobutanoate <-> H(+) + CoA + (2S)-2-isopropylmalate(2-)  (intracellular)
   Genes: BP1026B_I2355 or BP1026B_I2989

24. acetaldehyde:NAD+ oxidoreductase (CoA-acetylating), EC 1.2.1.10
   H(+) + NADH(2-) + acetyl-CoA(4-) <-> CoA + acetaldehyde + NAD(+)  (intracellular)
   Genes: BP1026B_II1938

25. enzyme N6-(dihydrolipoyl)lysine:NAD+ oxidoreductase, EC 1.8.1.4
   H(+) + NADH(2-) + Enzyme N6-(lipoyl)lysine <-> dihydrolipoylprotein + NAD(+)  (intracellular)
   Genes: BP1026B_I1030 or BP1026B_I1873 or BP1026B_II2445 or BP1026B_I1874 or BP1026B_I1875 or BP1026B_II2446 or BP1026B_II2447 or BP1026B_II2449 or BP1026B_I1028 or BP1026B_I1029 or BP1026B_II1830

26. (R)-Lactate:NAD+ oxidoreductase, EC 1.1.1.28
   H(+) + NADH(2-) + pyruvate <-> (R)-lactate + NAD(+)  (intracellular)
   Genes: BP1026B_I0581

27. (R)-Lactate:ferricytochrome-c 2-oxidoreductase, EC 1.1.2.4
   2 H(+) + pyruvate + 2 ferrocytochrome c <-> 2 ferricytochrome c + (R)-lactate  (intracellular)
   Genes: BP1026B_I0469

28. (S)-Lactate:ferricytochrome-c 2-oxidoreductase, EC 1.1.2.3
   2 H(+) + pyruvate + 2 ferrocytochrome c <-> (S)-lactate + 2 ferricytochrome c  (intracellular)
   Genes: BP1026B_II1660 or BP1026B_II2287

29. (S)-Lactate:NAD+ oxidoreductase, EC 1.1.1.27
   H(+) + NADH(2-) + pyruvate <-> (S)-lactate + NAD(+)  (intracellular)
   Genes: BP1026B_II1660 or BP1026B_II2287

30. (S)-Lactate:oxaloacetate oxidoreductase, EC 1.1.99.7
   pyruvate + (S)-malate <-> (S)-lactate + oxaloacetate  (intracellular)
   Genes: BP1026B_II1660 or BP1026B_II2287

31. ATP:oxaloacetate carboxy-lyase (transphosphorylating;phosphoenolpyruvate-forming), EC 4.1.1.49
   CO(2) + ADP + phosphoenolpyruvate <-> ATP + oxaloacetate  (intracellular)
   Genes: BP1026B_I2215 or BP1026B_I2525

32. (S)-malate:NADP+ oxidoreductase, EC 1.1.1.299, 1.1.1.82
   H(+) + oxaloacetate + NADPH <-> NADP(+) + (S)-malate  (intracellular)
   Genes: BP1026B_II1843

33. (R)-Lactaldehyde:NAD+ oxidoreductase, EC 1.1.1.21, 1.1.1.78, 1.1.1.79
   H(+) + NADH(2-) + methylglyoxal <-> NAD(+) + (R)-lactaldehyde  (intracellular)
   Genes: BP1026B_I3172

34. (R)-S-Lactoylglutathione hydrolase, EC 3.1.2.6
   H(+) + (R)-lactate + glutathione <-> (R)-S-lactoylglutathionate(1-) + H2O  (intracellular)
   Genes: BP1026B_I2195

35. (R)-S-Lactoylglutathione methylglyoxal-lyase (isomerizing), EC 4.4.1.5
   methylglyoxal + glutathione <-> (R)-S-lactoylglutathionate(1-)  (intracellular)
   Genes: BP1026B_I2861

36. acetyl-CoA:phosphate acetyltransferase, EC 2.3.1.8
   CoA + acetyl phosphate(2-) <-> acetyl-CoA(4-) + phosphate  (intracellular)
   Genes: BP1026B_II2096

37. Acetyl-CoA:formate C-acetyltransferase, EC 1.97.1.4, 2.3.1.54
   CoA + pyruvate <-> acetyl-CoA(4-) + formate  (intracellular)
   Genes: BP1026B_I1028 or BP1026B_I1029 or BP1026B_I1030 or BP1026B_I1873 or BP1026B_II1830 or BP1026B_II2445

38. pyruvate:ferredoxin 2-oxidoreductase (CoA-acetylating), EC 1.2.7.-, 1.2.7.1
   H(+) + CO(2) + reduced ferredoxin + acetyl-CoA(4-) <-> CoA + oxidized ferredoxin + pyruvate  (intracellular)
   Genes: BP1026B_I1028 or BP1026B_I1029 or BP1026B_I1030 or BP1026B_I1873 or BP1026B_II1830 or BP1026B_II2445

39. ATP:pyruvate 2-O-phosphotransferase, EC 2.7.1.40
   pyruvate + ATP <-> H(+) + ADP + phosphoenolpyruvate  (intracellular)
   Genes: BP1026B_I2753 or BP1026B_II0144 or BP1026B_I1446 or BP1026B_I1255

40. ATP:pyruvate,water phosphotransferase, EC 2.7.9.2
   H2O + pyruvate + ATP <-> 2 H(+) + AMP + phosphoenolpyruvate + phosphate  (intracellular)
   Genes: BP1026B_I1255 or BP1026B_I2753 or BP1026B_II0144

41. NTP:pyruvate O2-phosphotransferase, EC 2.7.1.40
   pyruvate + ribonucleoside triphosphate <-> ribonucleoside diphosphate + phosphoenolpyruvate  (intracellular)
   Genes: BP1026B_I2753 or BP1026B_II0144 or BP1026B_I1255

42. Succinate:ubiquinone oxidoreductase, EC 1.3.5.1
   succinate(2-) + Ubiquinone <-> Ubiquinol + fumarate(2-)  (intracellular)
   Genes: BP1026B_II1837 or BP1026B_II1838 or BP1026B_II1839 or BP1026B_II1840 or BP1026B_II2435